P2_D5 (Mvgnu/glyclact): Transport, extracellular
Organism: an organism or community that the file does not name
23 reactions and 14 genes.
The model file names no subsystems; reactions are grouped by the subsystem or pathway that their identifiers have in BiGG, VMH, KEGG or MetaCyc, so a group may be only a fragment of its pathway.

1. N-acetylneuraminate proton symport
   N-Acetylneuraminate [extracellular space] + H+ [extracellular space] => N-Acetylneuraminate [cytosol] + H+ [cytosol]
   Genes: NAIGPMMC_01616

2. L cysteine reversible transport via proton symport
   L-Cysteine [extracellular space] + H+ [extracellular space] => L-Cysteine [cytosol] + H+ [cytosol]
   Genes: NAIGPMMC_03355

3. Deoxyribose transport via ABC system
   ATP [cytosol] + Deoxyribose [extracellular space] + H2O [cytosol] => ADP [cytosol] + Deoxyribose [cytosol] + H+ [cytosol] + Phosphate [cytosol]
   Genes: NAIGPMMC_00880 and NAIGPMMC_00881 and NAIGPMMC_01211

4. Ethanolamine transport via diffusion  extracellular
   Ethanolamine [extracellular space] <=> Ethanolamine [cytosol]

5. Iron  II  transport
   Fe2+ [extracellular space] => Fe2+ [cytosol]
   Genes: NAIGPMMC_01319 or NAIGPMMC_03781 or NAIGPMMC_04078

6. Fructose transport via PEP:Pyr PTS (f6p generating)
   D-Fructose [extracellular space] + Phosphoenolpyruvate [cytosol] => D-Fructose 6-phosphate [cytosol] + Pyruvate [cytosol]
   Genes: NAIGPMMC_01808

7. Guanine transport
   Guanine [extracellular space] <=> Guanine [cytosol]
   Genes: NAIGPMMC_03087

8. H2O transport via diffusion
   H2O [extracellular space] <=> H2O [cytosol]
   Genes: none (spontaneous)

9. Maltose transport in via proton symport
   H+ [extracellular space] + Maltose [extracellular space] => H+ [cytosol] + Maltose [cytosol]
   Genes: NAIGPMMC_01616

10. D mannose transport in via proton symport
   H+ [extracellular space] + D-Mannose [extracellular space] => H+ [cytosol] + D-Mannose [cytosol]
   Genes: NAIGPMMC_01616

11. Sodium proton antiporter  HNA is 11
   H+ [extracellular space] + Sodium [cytosol] => H+ [cytosol] + Sodium [extracellular space]
   Genes: NAIGPMMC_01904

12. NO transport (diffusion)
   Nitric oxide [extracellular space] <=> Nitric oxide [cytosol]

13. Octadecenoate  n C181  transport in via uniport
   Octadecenoate (n-C18:1) [extracellular space] <=> Octadecenoate (n-C18:1) [cytosol]

14. Phenylacetaldehyde transport  extracellular
   Phenylacetaldehyde [cytosol] <=> Phenylacetaldehyde [extracellular space]

15. Heme transport
   Protoheme [extracellular space] <=> Protoheme [cytosol]

16. L proline reversible transport via proton symport
   H+ [extracellular space] + L-Proline [extracellular space] => H+ [cytosol] + L-Proline [cytosol]
   Genes: NAIGPMMC_00389

17. Pyruvate transport in via proton symport
   H+ [extracellular space] + Pyruvate [extracellular space] => H+ [cytosol] + Pyruvate [cytosol]
   Genes: NAIGPMMC_02620

18. Spermidine transport in via proton antiport
   H+ [extracellular space] + Spermidine [cytosol] => H+ [cytosol] + Spermidine [extracellular space]
   Genes: NAIGPMMC_03035

19. Sucrose transport in via proton symport
   H+ [extracellular space] + Sucrose [extracellular space] => H+ [cytosol] + Sucrose [cytosol]
   Genes: NAIGPMMC_01616

20. Thymine reversible transport via facilated diffusion
   Thymine [extracellular space] <=> Thymine [cytosol]
   Genes: NAIGPMMC_03087

21. Uracil transport via facilated diffusion
   Uracil [extracellular space] <=> Uracil [cytosol]
   Genes: NAIGPMMC_03087

22. D xylose reversible transport
   D-Xylose [extracellular space] <=> D-Xylose [cytosol]

23. Major Facilitator(MFS) TCDB:2.A.1.44.1
   L-Homoserine [extracellular space] <=> L-Homoserine [cytosol]

Genes: NAIGPMMC_01616, NAIGPMMC_03355, NAIGPMMC_00880, NAIGPMMC_00881, NAIGPMMC_01211, NAIGPMMC_01319, NAIGPMMC_03781, NAIGPMMC_04078, NAIGPMMC_01808, NAIGPMMC_03087, NAIGPMMC_01904, NAIGPMMC_00389, NAIGPMMC_02620, NAIGPMMC_03035